Cardiolipin Biosynthesis CL(18:2(9Z,12Z)/14:0/20:5(5Z,8Z,11Z,14Z,17Z)/18:4(6Z,9Z,12Z,15Z)) (PW300012)

Organism: Mus musculus
Category: Metabolic
Propagated by homology from PW218465

Reactions among these elements:
1. Dihydroxyacetone phosphate + NADH => Glycerol 3-phosphate + NAD; enzyme: Glycerol-3-phosphate dehydrogenase [NAD(+)], cytoplasmic (Gpd1)
2. Linoleoyl-CoA + Glycerol 3-phosphate => Coenzyme A + LysoPA(18:2(9Z,12Z)/0:0); enzyme: Glycerol-3-phosphate acyltransferase (Gpam), glycerol-3-phosphate acyltransferase

Proteins:
Glycerol-3-phosphate dehydrogenase [NAD(+)], cytoplasmic (Gpd1, P13707); Glycerol-3-phosphate dehydrogenase [NAD(+)], cytoplasmic (Gpd1, Q5DTS5); 1-Acyl-sn-glycerol-3-phosphate acyltransferase epsilon (Agpat5, Q9D1E8); 1-acyl-sn-glycerol-3-phosphate acyltransferase epsilon (Agpat5, Q8CGN6); Phosphatidate cytidylyltransferase 2 (Cds2, Q99L43); Phosphatidate cytidylyltransferase 2 (Cds2, Q6NSU1); CDP-diacylglycerol--glycerol-3-phosphate 3-phosphatidyltransferase, mitochondrial (Pgs1, Q8BHF7); CDP-diacylglycerol--glycerol-3-phosphate 3-phosphatidyltransferase, mitochondrial (Pgs1, Q8R4R7); Phosphatidylglycerophosphatase and protein-tyrosine phosphatase 1 (Ptpmt1, Q66GT5); Phosphatidylglycerophosphatase and protein-tyrosine phosphatase 1 (Ptpmt1, Q9D622); Glycerol-3-phosphate acyltransferase; Cardiolipin synthase

Genes in the diagram:
Gpam, Crls1

Metabolites:
Coenzyme A; Cytidine monophosphate; Cytidine triphosphate; Dihydroxyacetone phosphate; Glycerol 3-phosphate; Hydrogen Ion; Linoleoyl-CoA; LysoPA(18:2(9Z,12Z)/0:0); NAD; NADH; PA(18:2(9Z,12Z)/14:0); PG(16:0/16:0); Phosphate; Pyrophosphate; Tetradecanoyl-CoA ; Water

Summary:
Cardiolipin (CL) is an important component of the inner mitochondrial membrane where it constitutes about 20% of the total lipid composition. It is essential for the optimal function of numerous enzymes that are involved in mitochondrial energy metabolism (Wikipedia). Cardiolipin biosynthesis occurs mainly in the mitochondria, but there also exists an alternative synthesis route for CDP-diacylglycerol that takes place in the endoplasmic reticulum. This second route may supplement this pathway. All membrane-localized enzymes are coloured dark green in the image. First, dihydroxyacetone phosphate (or glycerone phosphate) from glycolysis is used by the cytosolic enzyme glycerol-3-phosphate dehydrogenase [NAD(+)] to synthesize sn-glycerol 3-phosphate. Second, the mitochondrial outer membrane enzyme glycerol-3-phosphate acyltransferase esterifies an acyl-group to the sn-1 position of sn-glycerol 3-phosphate to form 1-acyl-sn-glycerol 3-phosphate (lysophosphatidic acid or LPA). Third, the enzyme 1-acyl-sn-glycerol-3-phosphate acyltransferase converts LPA into phosphatidic acid (PA or 1,2-diacyl-sn-glycerol 3-phosphate) by esterifying an acyl-group to the sn-2 position of the glycerol backbone. PA is then transferred to the inner mitochondrial membrane to continue cardiolipin synthesis. Fourth, magnesium-dependent phosphatidate cytidylyltransferase catalyzes the conversion of PA into CDP-diacylglycerol. Fifth, CDP-diacylglycerol--glycerol-3-phosphate 3-phosphatidyltransferase synthesizes phosphatidylglycerophosphate (PGP). Sixth, phosphatidylglycerophosphatase and protein-tyrosine phosphatase dephosphorylates PGP to form phosphatidylglycerol (PG). Last, cardiolipin synthase catalyzes the synthesis of cardiolipin by transferring a phosphatidyl group from a second CDP-diacylglycerol to PG. It requires a divalent metal cation cofactor.